Glycosphingolipid biosynthesis-globo series in Homo sapiens
Subsystem of model (SysBioChalmers/EnzymeConstrained_humanModels), a genome-scale metabolic model of Homo sapiens. It holds 10 reactions and 13 genes.

- globotriaosylceramide + UDP-N-acetyl-D-galactosamine → globoside + H+ + UDP in the lysosome. Globotriaosylceramide 3-Beta-N-Acetylgalactosaminyltransferase (EC 2.4.1.79), encoded by B3GALNT1.
- LacCer pool + UDP-galactose → globotriaosylceramide + H+ + UDP in the cytosol. HMR_0801 (EC 2.4.1.228), encoded by A4GALT.
- globotriaosylceramide + H2O → galactose + LacCer pool in the cytosol. Alpha-Galactosidase (EC 3.2.1.22), encoded by GLA.
- globotriaosylceramide + UDP-N-acetyl-D-galactosamine → globoside + H+ + UDP in the cytosol. Globotriaosylceramide 3-Beta-N-Acetylgalactosaminyltransferase (EC 2.4.1.79), encoded by B3GALNT1.
- globoside + H2O → globotriaosylceramide + N-acetylgalactosamine in the cytosol. Beta-N-Acetylhexosaminidase (EC 3.2.1.52), encoded by HEXB or HEXD or HEXA.
- globoside + UDP-galactose → galactosylgloboside + H+ + UDP in the cytosol. HMR 0809 (EC 2.4.1.-), encoded by B3GALT5.
- CMP-N-acetylneuraminate + galactosylgloboside → CMP + monosialylgalactosylgloboside in the cytosol. Beta-Galactoside Alpha-2, 3-Sialyltransferase (EC 2.4.99.4), encoded by ST3GAL1 or ST3GAL4 or ST3GAL2.
- monosialylgalactosylgloboside + UDP-N-acetyl-D-galactosamine → UDP + V3(NeuAc)2-Gb5Cer in the cytosol. Alpha-N-Acetylneuraminate Alpha-2, 8-Sialyltransferase (EC 2.4.99.8), encoded by ST8SIA1.
- globoside + UDP-N-acetyl-D-galactosamine → H+ + IV3GalNAca-Gb4Cer + UDP in the cytosol. Globoside Alpha-N-Acetylgalactosaminyltransferase (EC 2.4.1.88), encoded by GBGT1.
- H2O + IV3GalNAca-Gb4Cer → globoside + N-acetylgalactosamine in the cytosol. Alpha-N-Acetylgalactosaminidase (EC 3.2.1.49), encoded by NAGA.

Genes: A4GALT, GLA, B3GALNT1, HEXB, HEXD, HEXA, B3GALT5, GBGT1, NAGA, ST3GAL1, ST3GAL4, ST3GAL2, ST8SIA1